Inositol phosphate metabolism - Streptococcus pneumoniae G54 (serotype 19F)
KEGG pathway spx00562
Organism: Streptococcus pneumoniae G54 (serotype 19F) (Prokaryotes > Bacteria > Bacilli > Streptococcus)
The steps and any description are KEGG's general ones. This genome's genes are matched to them by orthology.
Class: Metabolism > Carbohydrate metabolism

Reactions
* 1D-myo-Inositol 3-phosphate => myo-Inositol. 1D-myo-Inositol 3-phosphate + H2O <=> myo-Inositol + Orthophosphate (R01187, EC 3.1.3.25). Catalysed by myo-inositol-1(or 4)-monophosphatase: SPG_1344.
* Inositol 1-phosphate => myo-Inositol. Inositol 1-phosphate + H2O <=> myo-Inositol + Orthophosphate (R01185, EC 3.1.3.25). Catalysed by myo-inositol-1(or 4)-monophosphatase: SPG_1344.
* Glycerone phosphate => D-Glyceraldehyde 3-phosphate. D-Glyceraldehyde 3-phosphate <=> Glycerone phosphate (R01015, EC 5.3.1.1). Catalysed by triosephosphate isomerase (TIM): tpiA (SPG_1500).
* myo-Inositol 4-phosphate => myo-Inositol. myo-Inositol 4-phosphate + H2O <=> myo-Inositol + Orthophosphate (R01186, EC 3.1.3.25). Catalysed by myo-inositol-1(or 4)-monophosphatase: SPG_1344.
